Atrazine degradation in Segniliparus rotundus (strain ATCC BAA-972 / CDC 1076 / CIP 108378 / DSM 44985 / JCM 13578)
Subsystem of Path2Models BMID000000141019, a genome-scale metabolic model of Segniliparus rotundus (strain ATCC BAA-972 / CDC 1076 / CIP 108378 / DSM 44985 / JCM 13578). It holds 2 reactions and 10 genes.
The model assigns no subsystems; reactions are grouped by the KEGG pathway of their KEGG reaction, so a group may be only a fragment of its pathway. Arrows are two-way because the pipeline did not curate directions.

1. Urea amidohydrolase (MNXR5297_i), EC 3.5.1.5
   2 H(+) + urea + H2O <-> CO(2) + 2 NH4(+)  (intracellular)
   Genes: Srot_1778 or Srot_1779 or Srot_1780 or MetaCyc_GHEU_1809_MONOMER or MetaCyc_GHEU_1810_MONOMER or MetaCyc_GHEU_1811_MONOMER
   KEGG R00131

2. urea-1-carboxylate amidohydrolase (MNXR681_i), EC 3.5.1.54
   3 H(+) + urea-1-carboxylate + H2O <-> 2 CO(2) + 2 NH4(+)  (intracellular)
   Genes: Srot_2307 or MetaCyc_GHEU_190_MONOMER or MetaCyc_GHEU_191_MONOMER or MetaCyc_GHEU_2348_MONOMER
   KEGG R00005

Genes: Srot_1778, Srot_1779, Srot_1780, MetaCyc_GHEU_1809_MONOMER, MetaCyc_GHEU_1810_MONOMER, MetaCyc_GHEU_1811_MONOMER, Srot_2307, MetaCyc_GHEU_190_MONOMER, MetaCyc_GHEU_191_MONOMER, MetaCyc_GHEU_2348_MONOMER